One subsystem of 39778.224 (emmamglass/PATHGENN), a genome-scale metabolic model of Veillonella dispar: 52 reactions and 42 genes.
The model file names no subsystems; reactions are grouped by the subsystem or pathway that their identifiers have in BiGG, VMH, KEGG or MetaCyc, so a group may be only a fragment of its pathway.
Gene identifiers with a prefix, such as vdn:NCTC11831_00387, appear to be sequence matches in KEGG and can belong to other species.

1. OPRT, EC 2.4.2.10
   Orotidylic acid + PPi + H+ <=> PRPP + Orotate  (cytosol)
   Genes: vdn:NCTC11831_00387

2. UMP diphosphorylase, EC 2.4.2.9
   Uracil + PRPP => PPi + H+ + UMP  (cytosol)
   Genes: vdn:NCTC11831_00801 or vdn:NCTC11831_00642

3. Ump Kinase, EC 2.7.4.14, 2.7.4.22, 2.7.4.4
   ATP + H+ + UMP <=> ADP + UDP  (cytosol)
   Genes: vdn:NCTC11831_01087 or vdn:NCTC11831_01117

4. Rxnqt-4150, EC 3.1.3.5
   H2O + UMP => Phosphate + Uridine  (cytosol)
   Genes: bpf:BpOF4_05935 or lys:LBYS11_07040 or vdn:NCTC11831_00846 or bana:BARAN1_0251 or plw:D5F53_27860

5. Uridine:Phosphate Alpha-D-Ribosyltransferase, EC 2.4.2.2, 2.4.2.3
   Phosphate + Uridine <=> Uracil + Ribose 1-phosphate  (cytosol)
   Genes: vdn:NCTC11831_00391

6. deoxyuridine:orthophosphate 2-deoxy-D-ribosyltransferase, EC 2.4.2.1, 2.4.2.23, 2.4.2.3
   Phosphate + Deoxyuridine <=> Uracil + deoxyribose-1-phosphate  (cytosol)
   Genes: vdn:NCTC11831_00391

7. Thymidine:Phosphate Deoxy-Alpha-D-Ribosyltransferase, EC 2.4.2.2, 2.4.2.4
   Phosphate + Thymidine <=> Thymine + deoxyribose-1-phosphate  (cytosol)
   Genes: vdn:NCTC11831_00391

8. 5-Methylcytosine aminohydrolase, EC 3.5.4.1
   5-Methylcytosine + H2O + H+ <=> Thymine + NH3  (cytosol)
   Genes: loki:Lokiarch_40350

9. Cytidine:orthophosphate alpha-D-ribosyltransferase, EC 2.4.2.2
   Cytosine + Ribose 1-phosphate => Phosphate + Cytidine  (cytosol)
   Genes: vdn:NCTC11831_00391

10. Cytidine Deaminase, EC 3.5.4.5
   H2O + H+ + Cytidine <=> NH3 + Uridine  (cytosol)
   Genes: vdn:NCTC11831_00392

11. ATP:uridine 5'-phosphotransferase, EC 2.7.1.48
   ATP + Uridine <=> ADP + H+ + UMP  (cytosol)

12. (S)-Dihydroorotate:Nad+ Oxidoreductase, EC 1.3.1.14, 1.3.3.2
   NAD + S-Dihydroorotate <=> NADH + H+ + Orotate  (cytosol)
   Genes: vdn:NCTC11831_01373 or mmh:Mmah_1462

13. 2',3'-Cyclic UMP 3'-nucleotidohydrolase, EC 3.1.4.16
   2',3'-Cyclic UMP + H2O <=> 3'-UMP + H+  (cytosol)
   Genes: hli:HLI_15760 or plw:D5F53_27860

14. 3'-nucleotidase (3'-UMP), EC 3.1.3.6
   H2O + 3'-UMP => Uridine + Phosphate  (cytosol)
   Genes: hli:HLI_15760 or plw:D5F53_27860

15. 2',3'-Cyclic CMP 3'-nucleotidohydrolase, EC 3.1.4.16
   2',3'-Cyclic CMP + H2O <=> 3'-CMP + H+  (cytosol)
   Genes: hli:HLI_15760 or plw:D5F53_27860

16. 3'-nucleotidase (3'-cMP), EC 3.1.3.6
   H2O + 3'-CMP => Cytidine + Phosphate  (cytosol)
   Genes: hli:HLI_15760 or plw:D5F53_27860

17. CARBPSYN-RXN, EC 6.3.5.5
   H2O + 2 ATP + L-Glutamine + H2CO3 => 2 ADP + Phosphate + L-Glutamate + 2 H+ + Carbamoylphosphate  (cytosol)
   Genes: haxi:HAALTHF_04080n or vdn:NCTC11831_01375 or vdn:NCTC11831_01376

18. ASPCARBTRANS-RXN, EC 2.1.3.2
   L-Aspartate + Carbamoylphosphate => Phosphate + H+ + N-Carbamoyl-L-aspartate  (cytosol)
   Genes: vdn:NCTC11831_01378

19. Dihydroorotase, EC 3.5.2.3
   N-Carbamoyl-L-aspartate + H+ <=> S-Dihydroorotate + H2O  (cytosol)
   Genes: vdn:NCTC11831_01377

20. Dcmp Aminohydrolase, EC 3.5.4.12
   dCMP + H2O + H+ <=> NH3 + dUMP  (cytosol)
   Genes: vdn:NCTC11831_00982

21. 5'-Nucleotidase (Dump), EC 3.1.3.5
   H2O + dUMP => Deoxyuridine + Phosphate  (cytosol)
   Genes: bpf:BpOF4_05935 or lys:LBYS11_07040 or vdn:NCTC11831_00846 or vdn:NCTC11831_00268 or bana:BARAN1_0251 or plw:D5F53_27860

22. Deoxycytidine aminohydrolase, EC 3.5.4.14, 3.5.4.5
   H2O + H+ + Deoxycytidine <=> NH3 + Deoxyuridine  (cytosol)
   Genes: vdn:NCTC11831_00392

23. ATP:dUMP phosphotransferase, EC 2.7.4.4, 2.7.4.9
   ATP + H+ + dUMP <=> ADP + dUDP  (cytosol)
   Genes: vdn:NCTC11831_01327

24. 2'-Deoxyuridine 5'-diphosphate:oxidized-thioredoxin, EC 1.17.4.1
   UDP + trdrd <=> dUDP + H2O + trdox  (cytosol)
   Genes: roc:HF520_04790 or vdn:NCTC11831_01772 or vdn:NCTC11831_01771

25. Dudp Phosphotransferase, EC 2.7.4.6
   ATP + dUDP <=> ADP + dUTP  (cytosol)
   Genes: vdn:NCTC11831_01044

26. Dutp Pyrophosphatase, EC 3.6.1.19, 3.6.1.23
   dUTP + H2O => dUMP + PPi + 2 H+  (cytosol)
   Genes: gct:GC56T3_0826 or vdn:NCTC11831_01178 or vdn:NCTC11831_00423

27. 5,10-Methylenetetrahydrofolate:dUMP C-methyltransferase, EC 2.1.1.45
   5-10-Methylenetetrahydrofolate + dUMP => dTMP + Dihydrofolate  (cytosol)
   Genes: vdn:NCTC11831_01496

28. 5'-nucleotidase (dTMP), EC 3.1.3.35, 3.1.3.5
   dTMP + H2O => Thymidine + Phosphate  (cytosol)
   Genes: bpf:BpOF4_05935 or lys:LBYS11_07040 or vdn:NCTC11831_00846 or vdn:NCTC11831_00268 or bana:BARAN1_0251 or plw:D5F53_27860

29. Thymidylate Kinase, EC 2.7.4.12, 2.7.4.13, 2.7.4.9
   ATP + H+ + dTMP <=> ADP + dTDP  (cytosol)
   Genes: vdn:NCTC11831_01327

30. Dtdp Phosphotransferase, EC 2.7.4.6
   dTDP + ATP <=> TTP + ADP  (cytosol)
   Genes: vdn:NCTC11831_01044

31. 2'-Deoxycytidine diphosphate:oxidized-thioredoxin 2'-oxidoreductase, EC 1.17.4.1
   CDP + trdrd <=> dCDP + H2O + trdox  (cytosol)
   Genes: roc:HF520_04790 or vdn:NCTC11831_01772 or vdn:NCTC11831_01771

32. Dcdp Phosphotransferase, EC 2.7.4.6
   ATP + dCDP <=> dCTP + ADP  (cytosol)
   Genes: vdn:NCTC11831_01044

33. Cytidylate Kinase, EC 2.7.4.14, 2.7.4.25
   ATP + H+ + dCMP <=> ADP + dCDP  (cytosol)
   Genes: vdn:NCTC11831_01117

34. Thioredoxin Reductase (Nadph), EC 1.6.4.5, 1.8.1.9
   NADPH + H+ + trdox <=> NADP + trdrd  (cytosol)
   Genes: tfa:BW733_11380 or rop:ROP_71870

35. 5'-Nucleotidase (Dcmp), EC 3.1.3.-, 3.1.3.5
   H2O + dCMP => Deoxycytidine + Phosphate  (cytosol)
   Genes: bpf:BpOF4_05935 or lys:LBYS11_07040 or vdn:NCTC11831_00846 or vdn:NCTC11831_00268 or bana:BARAN1_0251 or plw:D5F53_27860

36. Cytidine-5'-Monophosphate Phosphohydrolase, EC 3.1.3.5, 3.1.3.91
   H2O + CMP => Phosphate + Cytidine  (cytosol)
   Genes: bpf:BpOF4_05935 or lys:LBYS11_07040 or vdn:NCTC11831_00846 or bana:BARAN1_0251 or plw:D5F53_27860

37. ODCase, EC 4.1.1.23
   H+ + Orotidylic acid => CO2 + UMP  (cytosol)
   Genes: vdn:NCTC11831_00388

38. ATP:UDP phosphotransferase, EC 2.7.4.6
   ATP + UDP <=> UTP + ADP  (cytosol)
   Genes: vdn:NCTC11831_01044

39. CTP synthase, EC 6.3.4.2
   H2O + ATP + L-Glutamine + UTP => ADP + Phosphate + L-Glutamate + CTP + 2 H+  (cytosol)
   Genes: hhm:BN341_18130 or vdn:NCTC11831_01724

40. ATP:CDP phosphotransferase, EC 2.7.4.6
   ATP + CDP <=> ADP + CTP  (cytosol)
   Genes: vdn:NCTC11831_01044

41. Ctp Diphosphohydrolase (Diphosphate-Forming), EC 3.6.1.-, 3.6.1.65, 3.6.1.8
   CTP + H2O => PPi + CMP + 2 H+  (cytosol)
   Genes: vga:BSQ33_11375

42. Utp:Ammonia Ligase (Adp-Forming), EC 6.3.4.2
   ATP + NH3 + UTP => ADP + Phosphate + CTP + 2 H+  (cytosol)
   Genes: hhm:BN341_18130 or vdn:NCTC11831_01724

43. Uridine triphosphate pyrophosphohydrolase, EC 3.6.1.19, 3.6.1.8
   H2O + UTP => PPi + 2 H+ + UMP  (cytosol)
   Genes: vga:BSQ33_11375

44. Atp:2'-Deoxy-5-Hydroxymethylcytidine-5'-Diphosphate Phosphotransferase, EC 2.7.4.6
   2'-Deoxy-5-hydroxymethylcytidine-5'-diphosphate + ATP <=> 2'-Deoxy-5-hydroxymethylcytidine-5'-triphosphate + ADP  (cytosol)
   Genes: vdn:NCTC11831_01044

45. 3-Hydroxypropionate:Nadp+ Oxidoreductase, EC 1.1.1.-, 1.1.1.298
   Hydracrylic acid + NADP <=> 3-Oxopropanoate + NADPH + H+  (cytosol)
   Genes: strn:SNAG_0426

46. Cytosine aminohydrolase, EC 3.5.4.1
   H2O + H+ + Cytosine => NH3 + Uracil  (cytosol)
   Genes: loki:Lokiarch_40350

47. Dihydropyrimidinase, EC 3.5.2.2
   Hydrouracil + H2O <=> H+ + 3-Ureidopropanoate  (cytosol)
   Genes: vdn:NCTC11831_00609

48. Beta-ureidopropionase, EC 3.5.1.6
   3-Ureidopropanoate + H2O + 2 H+ => CO2 + NH3 + beta-Alanine  (cytosol)
   Genes: rbn:RBXJA2T_00395 or vdn:NCTC11831_00153

49. 5,6-Dihydrothymine amidohydrolase, EC 3.5.2.2
   Dihydrothymine + H2O <=> 3-Ureidoisobutyrate + H+  (cytosol)
   Genes: vdn:NCTC11831_00609

50. 3-Ureidoisobutyrate amidohydrolase, EC 3.5.1.6
   3-Ureidoisobutyrate + H2O + 2 H+ => L-3-Amino-isobutyrate + CO2 + NH3  (cytosol)
   Genes: rbn:RBXJA2T_00395 or vdn:NCTC11831_00153

51. Cytidylate Kinase, EC 2.7.4.14, 2.7.4.25
   ATP + CMP + H+ <=> ADP + CDP  (cytosol)
   Genes: vdn:NCTC11831_01117

52. Udpglucose Pyrophosphohydrolase, EC 3.6.1.45, 3.6.1.8, 3.6.1.9
   H2O + UDP-glucose => 2 H+ + Glucose-1-phosphate + UMP  (cytosol)
   Genes: vga:BSQ33_11375

Genes: vdn:NCTC11831_00387, gct:GC56T3_0826, vdn:NCTC11831_01178, vdn:NCTC11831_00423, hli:HLI_15760, plw:D5F53_27860, vdn:NCTC11831_01087, vdn:NCTC11831_01117, vdn:NCTC11831_01377, vdn:NCTC11831_01373, mmh:Mmah_1462, haxi:HAALTHF_04080n, vdn:NCTC11831_01375, vdn:NCTC11831_01376, vdn:NCTC11831_00982, roc:HF520_04790, vdn:NCTC11831_01772, vdn:NCTC11831_01771, bpf:BpOF4_05935, lys:LBYS11_07040, vdn:NCTC11831_00846, vdn:NCTC11831_00268, bana:BARAN1_0251, vdn:NCTC11831_00388, vdn:NCTC11831_01044, vdn:NCTC11831_00391, rbn:RBXJA2T_00395, vdn:NCTC11831_00153, hhm:BN341_18130, vdn:NCTC11831_01724, vdn:NCTC11831_00392, vdn:NCTC11831_00801, vdn:NCTC11831_00642, vdn:NCTC11831_01327, vdn:NCTC11831_01496, vdn:NCTC11831_01378, strn:SNAG_0426, loki:Lokiarch_40350, tfa:BW733_11380, rop:ROP_71870, vdn:NCTC11831_00609, vga:BSQ33_11375

Subsystem: Pyrimidine metabolism